Fatty acid degradation in an organism or community that the file does not name
Subsystem of cmtKEGG (sysbiomics/Cordyceps_militaris-GEM), a genome-scale metabolic model of an organism or community that the file does not name. It holds 25 reactions and 15 genes.

1. Acetyl-CoA:acetyl-CoA C-acetyltransferase (R00238), EC 2.3.1.9
   2 Acetyl-CoA ⇌ CoA + Acetoacetyl-CoA  (system)
   Genes: CCM_05367 or CCM_07659
   Note: Included by getKEGGModelFromOrganism (without HMMs)

2. butanoyl-CoA:electron-transfer flavoprotein 2,3-oxidoreductase (R01175), EC 1.3.3.6, 1.3.8.1, 1.3.8.7, 1.3.99.-
   FAD + Butanoyl-CoA ⇌ Crotonoyl-CoA + FADH2  (system)
   Genes: CCM_00678 or CCM_05293 or CCM_07749
   Note: Included by getKEGGModelFromOrganism (without HMMs)

3. (S)-3-hydroxybutanoyl-CoA hydro-lyase (R03026), EC 4.2.1.17
   (S)-3-Hydroxybutanoyl-CoA ⇌ H2O + Crotonoyl-CoA  (system)
   Genes: CCM_01474 or CCM_01647
   Note: Included by getKEGGModelFromOrganism (without HMMs)

4. butanoyl-CoA:acetyl-CoA C-butanoyltransferase (R01177), EC 2.3.1.9, 2.3.1.16
   Acetyl-CoA + Butanoyl-CoA ⇌ CoA + 3-Oxohexanoyl-CoA  (system)
   Genes: CCM_05367 or CCM_07659 or CCM_01627
   Note: Included by getKEGGModelFromOrganism (without HMMs)

5. Palmitate:CoA ligase (AMP-forming) (R01280), EC 6.2.1.3
   ATP + CoA + Hexadecanoic acid ⇌ Diphosphate + AMP + Palmitoyl-CoA  (system)
   Genes: CCM_05072 or CCM_05690 or CCM_08889
   Note: Included by getKEGGModelFromOrganism (without HMMs)

6. palmitoyl-CoA:electron-transfer flavoprotein 2,3-oxidoreductase (R01279), EC 1.3.3.6, 1.3.8.7, 1.3.8.8, 1.3.8.9
   FAD + Palmitoyl-CoA ⇌ FADH2 + trans-Hexadec-2-enoyl-CoA  (system)
   Genes: CCM_00678 or CCM_05293 or CCM_07749
   Note: Included by getKEGGModelFromOrganism (without HMMs)

7. (S)-3-Hydroxyhexadecanoyl-CoA hydro-lyase (R04738), EC 4.2.1.17, 4.2.1.74
   (S)-3-Hydroxyhexadecanoyl-CoA ⇌ H2O + trans-Hexadec-2-enoyl-CoA  (system)
   Genes: CCM_01474 or CCM_01647
   Note: Included by getKEGGModelFromOrganism (without HMMs)

8. glutaryl-CoA:electron-transfer flavoprotein 2,3-oxidoreductase (decarboxylating) (R02487), EC 1.3.8.6
   FAD + Glutaryl-CoA → CO2 + Crotonoyl-CoA + FADH2  (system)
   Genes: CCM_01359
   Note: Included by getKEGGModelFromOrganism (without HMMs)

9. octanoyl-CoA:electron-transfer flavoprotein 2-oxidoreductase (R03777), EC 1.3.3.6, 1.3.8.7, 1.3.8.8, 1.3.99.-
   FAD + Octanoyl-CoA ⇌ FADH2 + trans-Oct-2-enoyl-CoA  (system)
   Genes: CCM_00678 or CCM_05293 or CCM_07749
   Note: Included by getKEGGModelFromOrganism (without HMMs)

10. (S)-Hydroxyoctanoyl-CoA hydro-lyase (R04746), EC 4.2.1.17, 4.2.1.74
   (S)-3-Hydroxyoctanoyl-CoA ⇌ H2O + trans-Oct-2-enoyl-CoA  (system)
   Genes: CCM_01474 or CCM_01647
   Note: Included by getKEGGModelFromOrganism (without HMMs)

11. Octanoyl-CoA:acetyl-CoA C-acyltransferase (R03778), EC 2.3.1.16
   Acetyl-CoA + Octanoyl-CoA ⇌ CoA + 3-Oxodecanoyl-CoA  (system)
   Genes: CCM_01627
   Note: Included by getKEGGModelFromOrganism (without HMMs)

12. lauroyl-CoA:electron-transfer flavoprotein 2,3-oxidoreductase (R03857), EC 1.3.3.6, 1.3.8.7, 1.3.8.8, 1.3.99.-
   FAD + Lauroyl-CoA ⇌ FADH2 + 2-trans-Dodecenoyl-CoA  (system)
   Genes: CCM_00678 or CCM_05293 or CCM_07749
   Note: Included by getKEGGModelFromOrganism (without HMMs)

13. (S)-3-Hydroxydodecanoyl-CoA hydro-lyase (R04170), EC 4.2.1.17, 4.2.1.74
   (S)-3-Hydroxydodecanoyl-CoA ⇌ H2O + 2-trans-Dodecenoyl-CoA  (system)
   Genes: CCM_01474 or CCM_01647
   Note: Included by getKEGGModelFromOrganism (without HMMs)

14. Lauroyl-CoA:acetyl-CoA C-acyltransferase (R03858), EC 2.3.1.16
   Acetyl-CoA + Lauroyl-CoA ⇌ CoA + 3-Oxotetradecanoyl-CoA  (system)
   Genes: CCM_01627
   Note: Included by getKEGGModelFromOrganism (without HMMs)

15. tetradecanoyl-CoA:electron-transfer flavoprotein 2,3-oxidoreductase (R03990), EC 1.3.3.6, 1.3.8.7, 1.3.8.8, 1.3.8.9
   FAD + Tetradecanoyl-CoA ⇌ FADH2 + trans-Tetradec-2-enoyl-CoA  (system)
   Genes: CCM_00678 or CCM_05293 or CCM_07749
   Note: Included by getKEGGModelFromOrganism (without HMMs)

16. (S)-3-Hydroxytetradecanoyl-CoA hydro-lyase (R04740), EC 4.2.1.17, 4.2.1.74
   (S)-3-Hydroxytetradecanoyl-CoA ⇌ H2O + trans-Tetradec-2-enoyl-CoA  (system)
   Genes: CCM_01474 or CCM_01647
   Note: Included by getKEGGModelFromOrganism (without HMMs)

17. myristoyl-CoA:acetylCoA C-myristoyltransferase (R03991), EC 2.3.1.16, 2.3.1.155
   Acetyl-CoA + Tetradecanoyl-CoA ⇌ CoA + 3-Oxopalmitoyl-CoA  (system)
   Genes: CCM_01627
   Note: Included by getKEGGModelFromOrganism (without HMMs)

18. Fatty acid,reduced-flaboprotein:oxygen oxidoreductase (RH-hydroxylating or -epoxidizing) (R04121), EC 1.14.14.1
   Oxygen + Fatty acid + [Reduced NADPH---hemoprotein reductase] → H2O + [Oxidized NADPH---hemoprotein reductase] + alpha-Hydroxy fatty acid  (system)
   Genes: CCM_02979
   Note: Included by getKEGGModelFromOrganism (without HMMs)

19. Decanoyl-CoA:acetyl-CoA C-acyltransferase (R04742), EC 2.3.1.16
   Acetyl-CoA + Decanoyl-CoA ⇌ CoA + 3-Oxododecanoyl-CoA  (system)
   Genes: CCM_01627
   Note: Included by getKEGGModelFromOrganism (without HMMs)

20. (S)-Hydroxydecanoyl-CoA hydro-lyase (R04744), EC 4.2.1.17, 4.2.1.74
   (S)-Hydroxydecanoyl-CoA ⇌ H2O + trans-Dec-2-enoyl-CoA  (system)
   Genes: CCM_01474 or CCM_01647
   Note: Included by getKEGGModelFromOrganism (without HMMs)

21. decanoyl-CoA:electron-transfer flavoprotein 2,3-oxidoreductase (R04754), EC 1.3.3.6, 1.3.8.7, 1.3.8.8, 1.3.99.-
   FAD + Decanoyl-CoA ⇌ FADH2 + trans-Dec-2-enoyl-CoA  (system)
   Genes: CCM_00678 or CCM_05293 or CCM_07749
   Note: Included by getKEGGModelFromOrganism (without HMMs)

22. Hexanoyl-CoA:acetyl-CoA C-acyltransferase (R04747), EC 2.3.1.16
   Acetyl-CoA + Hexanoyl-CoA ⇌ CoA + 3-Oxooctanoyl-CoA  (system)
   Genes: CCM_01627
   Note: Included by getKEGGModelFromOrganism (without HMMs)

23. (S)-Hydroxyhexanoyl-CoA hydro-lyase (R04749), EC 4.2.1.17, 4.2.1.74
   (S)-Hydroxyhexanoyl-CoA ⇌ H2O + trans-Hex-2-enoyl-CoA  (system)
   Genes: CCM_01474 or CCM_01647
   Note: Included by getKEGGModelFromOrganism (without HMMs)

24. hexanoyl-CoA:electron-transfer flavoprotein 2,3-oxidoreductase (R04751), EC 1.3.3.6, 1.3.8.1, 1.3.8.7, 1.3.8.8
   FAD + Hexanoyl-CoA ⇌ FADH2 + trans-Hex-2-enoyl-CoA  (system)
   Genes: CCM_00678 or CCM_05293 or CCM_07749
   Note: Included by getKEGGModelFromOrganism (without HMMs)

25. cis,cis-3,6-Dodecadienoyl-CoA delta3-cis-delta2-trans-isomerase (R04756), EC 5.3.3.8
   cis,cis-3,6-Dodecadienoyl-CoA ⇌ trans,cis-Lauro-2,6-dienoyl-CoA  (system)
   Genes: CCM_01892 or CCM_07290
   Note: Included by getKEGGModelFromOrganism (without HMMs)